Polycyclic aromatic hydrocarbon degradation in Halomonas elongata
Subsystem of Halomonas_elongata_DL7_SEED_model (elenagasl/regolith-fertilization-models), a genome-scale metabolic model of Halomonas elongata. It holds 3 reactions and 2 genes.
The model file names no subsystems; reactions are grouped by the subsystem or pathway that their identifiers have in BiGG, VMH, KEGG or MetaCyc, so a group may be only a fragment of its pathway.

1. rxn03921, EC 1.2.1.-
   H2O + NAD + 1-Hydroxy-2-naphthaldehyde ⇌ NADH + 2 H+ + 1-Hydroxy-2-naphthoate  (cytosol_0)
   Genes: fig|2746.29.peg.1356

2. benzene 1 4 dicarboxylate NADH oxygen oxidoreductase 1 2 hydroxylating, EC 1.14.12.15
   NADH + O2 + H+ + Terephthalate ⇌ NAD + Terephthalate-1,2-cis-dihydrodiol  (cytosol_0)
   Genes: fig|2746.29.peg.2105

3. 2 formylbenzoate NAD plus oxidoreductase, EC 1.2.1.78
   H2O + NAD + o-Formylbenzoic acid ⇌ NADH + 2 H+ + Phthalate  (cytosol_0)
   Genes: fig|2746.29.peg.1356

Genes: fig|2746.29.peg.1356, fig|2746.29.peg.2105